v1 (niazchebuet/mazie_CH): Reactions with no subsystem (part 46 of 94)
Organism: Zea mays
2256 reactions and 3193 genes.

reaction | equation | compartment | EC | gene rule | PMID
MR00687[q] | Malonyl-CoA + Dodecanoyl-[Acyl-Carrier Protein] ⇌ CO2 + CoA + 3-Oxotetradecanoyl-[Acp] |  Mesophyll plastid | - | LOC100280787 or LOC100279707 or LOC100280787 or LOC103638222 or LOC100280787 or LOC542018 or LOC100280787 or GRMZM2G111677 or LOC100280787 or LOC100286138 or LOC100280787 or LOC100286138 or LOC100280787 or LOC100383498 or LOC100280787 or LOC100285592 or LOC100280787 or AC233893.1_FGP003 or LOC100280787 or LOC103640425 or LOC100280787 or LOC100501899 or LOC100280787 or LOC100191621 or LOC100280787 or LOC100283134 or LOC100280787 or LOC100280304 or LOC100280787 or LOC100279917 or LOC100280787 or LOC100382314 or LOC100280787 or LOC100382638 or LOC100280787 or LOC103630762 or LOC100280787 or LOC100192519 or LOC100280787 or LOC100274137 or LOC100280787 or LOC100285225 or LOC100280787 or LOC100501504 or LOC100280787 or LOC100191738 or LOC100280787 or LOC100272813 or LOC100280787 or LOC100283095 or LOC100280787 or LOC100280714 or LOC100280787 or LOC100193451 or LOC100280787 or LOC100283031 or LOC100280787 or LOC100191595 or LOC100280787 or LOC103633519 or LOC100280787 or LOC100281769 or LOC100280787 or LOC100286157 or LOC100280787 or LOC100284244 or LOC100280787 or LOC100281789 or LOC100279707 or LOC103638222 or LOC100279707 or LOC542018 or LOC100279707 or GRMZM2G111677 or LOC100279707 or LOC100286138 or LOC100279707 or LOC100286138 or LOC100279707 or LOC100383498 or LOC100279707 or LOC100285592 or LOC100279707 or AC233893.1_FGP003 or LOC100279707 or LOC103640425 or LOC100279707 or LOC100501899 or LOC100279707 or LOC100191621 or LOC100279707 or LOC100283134 or LOC100279707 or LOC100280304 or LOC100279707 or LOC100279917 or LOC100279707 or LOC100382314 or LOC100279707 or LOC100382638 or LOC100279707 or LOC103630762 or LOC100279707 or LOC100192519 or LOC100279707 or LOC100274137 or LOC100279707 or LOC100285225 or LOC100279707 or LOC100501504 or LOC100279707 or LOC100191738 or LOC100279707 or LOC100272813 or LOC100279707 or LOC100283095 or LOC100279707 or LOC100280714 or LOC100279707 or LOC100193451 or LOC100279707 or LOC100283031 or LOC100279707 or LOC100191595 or LOC100279707 or LOC103633519 or LOC100279707 or LOC100281769 or LOC100279707 or LOC100286157 or LOC100279707 or LOC100284244 or LOC100279707 or LOC100281789 or LOC103638222 or LOC542018 or LOC103638222 or GRMZM2G111677 or LOC103638222 or LOC100286138 or LOC103638222 or LOC100286138 or LOC103638222 or LOC100383498 or LOC103638222 or LOC100285592 or LOC103638222 or AC233893.1_FGP003 or LOC103638222 or LOC103640425 or LOC103638222 or LOC100501899 or LOC103638222 or LOC100191621 or LOC103638222 or LOC100283134 or LOC103638222 or LOC100280304 or LOC103638222 or LOC100279917 or LOC103638222 or LOC100382314 or LOC103638222 or LOC100382638 or LOC103638222 or LOC103630762 or LOC103638222 or LOC100192519 or LOC103638222 or LOC100274137 or LOC103638222 or LOC100285225 or LOC103638222 or LOC100501504 or LOC103638222 or LOC100191738 or LOC103638222 or LOC100272813 or LOC103638222 or LOC100283095 or LOC103638222 or LOC100280714 or LOC103638222 or LOC100193451 or LOC103638222 or LOC100283031 or LOC103638222 or LOC100191595 or LOC103638222 or LOC103633519 or LOC103638222 or LOC100281769 or LOC103638222 or LOC100286157 or LOC103638222 or LOC100284244 or LOC103638222 or LOC100281789 or LOC542018 or GRMZM2G111677 or LOC542018 or LOC100286138 or LOC542018 or LOC100286138 or LOC542018 or LOC100383498 or LOC542018 or LOC100285592 or LOC542018 or AC233893.1_FGP003 or LOC542018 or LOC103640425 or LOC542018 or LOC100501899 or LOC542018 or LOC100191621 or LOC542018 or LOC100283134 or LOC542018 or LOC100280304 or LOC542018 or LOC100279917 or LOC542018 or LOC100382314 or LOC542018 or LOC100382638 or LOC542018 or LOC103630762 or LOC542018 or LOC100192519 or LOC542018 or LOC100274137 or LOC542018 or LOC100285225 or LOC542018 or LOC100501504 or LOC542018 or LOC100191738 or LOC542018 or LOC100272813 or LOC542018 or LOC100283095 or LOC542018 or LOC100280714 or LOC542018 or LOC100193451 or LOC542018 or LOC100283031 or LOC542018 or LOC100191595 or LOC542018 or LOC103633519 or LOC542018 or LOC100281769 or LOC542018 or LOC100286157 or LOC542018 or LOC100284244 or LOC542018 or LOC100281789 or GRMZM2G111677 or LOC100286138 or GRMZM2G111677 or LOC100286138 or GRMZM2G111677 or LOC100383498 or GRMZM2G111677 or LOC100285592 or GRMZM2G111677 or AC233893.1_FGP003 or GRMZM2G111677 or LOC103640425 or GRMZM2G111677 or LOC100501899 or GRMZM2G111677 or LOC100191621 or GRMZM2G111677 or LOC100283134 or GRMZM2G111677 or LOC100280304 or GRMZM2G111677 or LOC100279917 or GRMZM2G111677 or LOC100382314 or GRMZM2G111677 or LOC100382638 or GRMZM2G111677 or LOC103630762 or GRMZM2G111677 or LOC100192519 or GRMZM2G111677 or LOC100274137 or GRMZM2G111677 or LOC100285225 or GRMZM2G111677 or LOC100501504 or GRMZM2G111677 or LOC100191738 or GRMZM2G111677 or LOC100272813 or GRMZM2G111677 or LOC100283095 or GRMZM2G111677 or LOC100280714 or GRMZM2G111677 or LOC100193451 or GRMZM2G111677 or LOC100283031 or GRMZM2G111677 or LOC100191595 or GRMZM2G111677 or LOC103633519 or GRMZM2G111677 or LOC100281769 or GRMZM2G111677 or LOC100286157 or GRMZM2G111677 or LOC100284244 or GRMZM2G111677 or LOC100281789 or LOC100286138 or LOC100286138 or LOC100286138 or LOC100383498 or LOC100286138 or LOC100285592 or LOC100286138 or AC233893.1_FGP003 or LOC100286138 or LOC103640425 or LOC100286138 or LOC100501899 or LOC100286138 or LOC100191621 or LOC100286138 or LOC100283134 or LOC100286138 or LOC100280304 or LOC100286138 or LOC100279917 or LOC100286138 or LOC100382314 or LOC100286138 or LOC100382638 or LOC100286138 or LOC103630762 or LOC100286138 or LOC100192519 or LOC100286138 or LOC100274137 or LOC100286138 or LOC100285225 or LOC100286138 or LOC100501504 or LOC100286138 or LOC100191738 or LOC100286138 or LOC100272813 or LOC100286138 or LOC100283095 or LOC100286138 or LOC100280714 or LOC100286138 or LOC100193451 or LOC100286138 or LOC100283031 or LOC100286138 or LOC100191595 or LOC100286138 or LOC103633519 or LOC100286138 or LOC100281769 or LOC100286138 or LOC100286157 or LOC100286138 or LOC100284244 or LOC100286138 or LOC100281789 or LOC100286138 or LOC100383498 or LOC100286138 or LOC100285592 or LOC100286138 or AC233893.1_FGP003 or LOC100286138 or LOC103640425 or LOC100286138 or LOC100501899 or LOC100286138 or LOC100191621 or LOC100286138 or LOC100283134 or LOC100286138 or LOC100280304 or LOC100286138 or LOC100279917 or LOC100286138 or LOC100382314 or LOC100286138 or LOC100382638 or LOC100286138 or LOC103630762 or LOC100286138 or LOC100192519 or LOC100286138 or LOC100274137 or LOC100286138 or LOC100285225 or LOC100286138 or LOC100501504 or LOC100286138 or LOC100191738 or LOC100286138 or LOC100272813 or LOC100286138 or LOC100283095 or LOC100286138 or LOC100280714 or LOC100286138 or LOC100193451 or LOC100286138 or LOC100283031 or LOC100286138 or LOC100191595 or LOC100286138 or LOC103633519 or LOC100286138 or LOC100281769 or LOC100286138 or LOC100286157 or LOC100286138 or LOC100284244 or LOC100286138 or LOC100281789 or LOC100383498 or LOC100285592 or LOC100383498 or AC233893.1_FGP003 or LOC100383498 or LOC103640425 or LOC100383498 or LOC100501899 or LOC100383498 or LOC100191621 or LOC100383498 or LOC100283134 or LOC100383498 or LOC100280304 or LOC100383498 or LOC100279917 or LOC100383498 or LOC100382314 or LOC100383498 or LOC100382638 or LOC100383498 or LOC103630762 or LOC100383498 or LOC100192519 or LOC100383498 or LOC100274137 or LOC100383498 or LOC100285225 or LOC100383498 or LOC100501504 or LOC100383498 or LOC100191738 or LOC100383498 or LOC100272813 or LOC100383498 or LOC100283095 or LOC100383498 or LOC100280714 or LOC100383498 or LOC100193451 or LOC100383498 or LOC100283031 or LOC100383498 or LOC100191595 or LOC100383498 or LOC103633519 or LOC100383498 or LOC100281769 or LOC100383498 or LOC100286157 or LOC100383498 or LOC100284244 or LOC100383498 or LOC100281789 or LOC100285592 or AC233893.1_FGP003 or LOC100285592 or LOC103640425 or LOC100285592 or LOC100501899 or LOC100285592 or LOC100191621 or LOC100285592 or LOC100283134 or LOC100285592 or LOC100280304 or LOC100285592 or LOC100279917 or LOC100285592 or LOC100382314 or LOC100285592 or LOC100382638 or LOC100285592 or LOC103630762 or LOC100285592 or LOC100192519 or LOC100285592 or LOC100274137 or LOC100285592 or LOC100285225 or LOC100285592 or LOC100501504 or LOC100285592 or LOC100191738 or LOC100285592 or LOC100272813 or LOC100285592 or LOC100283095 or LOC100285592 or LOC100280714 or LOC100285592 or LOC100193451 or LOC100285592 or LOC100283031 or LOC100285592 or LOC100191595 or LOC100285592 or LOC103633519 or LOC100285592 or LOC100281769 or LOC100285592 or LOC100286157 or LOC100285592 or LOC100284244 or LOC100285592 or LOC100281789 or AC233893.1_FGP003 or LOC103640425 or AC233893.1_FGP003 or LOC100501899 or AC233893.1_FGP003 or LOC100191621 or AC233893.1_FGP003 or LOC100283134 or AC233893.1_FGP003 or LOC100280304 or AC233893.1_FGP003 or LOC100279917 or AC233893.1_FGP003 or LOC100382314 or AC233893.1_FGP003 or LOC100382638 or AC233893.1_FGP003 or LOC103630762 or AC233893.1_FGP003 or LOC100192519 or AC233893.1_FGP003 or LOC100274137 or AC233893.1_FGP003 or LOC100285225 or AC233893.1_FGP003 or LOC100501504 or AC233893.1_FGP003 or LOC100191738 or AC233893.1_FGP003 or LOC100272813 or AC233893.1_FGP003 or LOC100283095 or AC233893.1_FGP003 or LOC100280714 or AC233893.1_FGP003 or LOC100193451 or AC233893.1_FGP003 or LOC100283031 or AC233893.1_FGP003 or LOC100191595 or AC233893.1_FGP003 or LOC103633519 or AC233893.1_FGP003 or LOC100281769 or AC233893.1_FGP003 or LOC100286157 or AC233893.1_FGP003 or LOC100284244 or AC233893.1_FGP003 or LOC100281789 or LOC103640425 or LOC100501899 or LOC103640425 or LOC100191621 or LOC103640425 or LOC100283134 or LOC103640425 or LOC100280304 or LOC103640425 or LOC100279917 or LOC103640425 or LOC100382314 or LOC103640425 or LOC100382638 or LOC103640425 or LOC103630762 or LOC103640425 or LOC100192519 or LOC103640425 or LOC100274137 or LOC103640425 or LOC100285225 or LOC103640425 or LOC100501504 or LOC103640425 or LOC100191738 or LOC103640425 or LOC100272813 or LOC103640425 or LOC100283095 or LOC103640425 or LOC100280714 or LOC103640425 or LOC100193451 or LOC103640425 or LOC100283031 or LOC103640425 or LOC100191595 or LOC103640425 or LOC103633519 or LOC103640425 or LOC100281769 or LOC103640425 or LOC100286157 or LOC103640425 or LOC100284244 or LOC103640425 or LOC100281789 or LOC100501899 or LOC100191621 or LOC100501899 or LOC100283134 or LOC100501899 or LOC100280304 or LOC100501899 or LOC100279917 or LOC100501899 or LOC100382314 or LOC100501899 or LOC100382638 or LOC100501899 or LOC103630762 or LOC100501899 or LOC100192519 or LOC100501899 or LOC100274137 or LOC100501899 or LOC100285225 or LOC100501899 or LOC100501504 or LOC100501899 or LOC100191738 or LOC100501899 or LOC100272813 or LOC100501899 or LOC100283095 or LOC100501899 or LOC100280714 or LOC100501899 or LOC100193451 or LOC100501899 or LOC100283031 or LOC100501899 or LOC100191595 or LOC100501899 or LOC103633519 or LOC100501899 or LOC100281769 or LOC100501899 or LOC100286157 or LOC100501899 or LOC100284244 or LOC100501899 or LOC100281789 or LOC100191621 or LOC100283134 or LOC100191621 or LOC100280304 or LOC100191621 or LOC100279917 or LOC100191621 or LOC100382314 or LOC100191621 or LOC100382638 or LOC100191621 or LOC103630762 or LOC100191621 or LOC100192519 or LOC100191621 or LOC100274137 or LOC100191621 or LOC100285225 or LOC100191621 or LOC100501504 or LOC100191621 or LOC100191738 or LOC100191621 or LOC100272813 or LOC100191621 or LOC100283095 or LOC100191621 or LOC100280714 or LOC100191621 or LOC100193451 or LOC100191621 or LOC100283031 or LOC100191621 or LOC100191595 or LOC100191621 or LOC103633519 or LOC100191621 or LOC100281769 or LOC100191621 or LOC100286157 or LOC100191621 or LOC100284244 or LOC100191621 or LOC100281789 or LOC100283134 or LOC100280304 or LOC100283134 or LOC100279917 or LOC100283134 or LOC100382314 or LOC100283134 or LOC100382638 or LOC100283134 or LOC103630762 or LOC100283134 or LOC100192519 or LOC100283134 or LOC100274137 or LOC100283134 or LOC100285225 or LOC100283134 or LOC100501504 or LOC100283134 or LOC100191738 or LOC100283134 or LOC100272813 or LOC100283134 or LOC100283095 or LOC100283134 or LOC100280714 or LOC100283134 or LOC100193451 or LOC100283134 or LOC100283031 or LOC100283134 or LOC100191595 or LOC100283134 or LOC103633519 or LOC100283134 or LOC100281769 or LOC100283134 or LOC100286157 or LOC100283134 or LOC100284244 or LOC100283134 or LOC100281789 or LOC100280304 or LOC100279917 or LOC100280304 or LOC100382314 or LOC100280304 or LOC100382638 or LOC100280304 or LOC103630762 or LOC100280304 or LOC100192519 or LOC100280304 or LOC100274137 or LOC100280304 or LOC100285225 or LOC100280304 or LOC100501504 or LOC100280304 or LOC100191738 or LOC100280304 or LOC100272813 or LOC100280304 or LOC100283095 or LOC100280304 or LOC100280714 or LOC100280304 or LOC100193451 or LOC100280304 or LOC100283031 or LOC100280304 or LOC100191595 or LOC100280304 or LOC103633519 or LOC100280304 or LOC100281769 or LOC100280304 or LOC100286157 or LOC100280304 or LOC100284244 or LOC100280304 or LOC100281789 or LOC100279917 or LOC100382314 or LOC100279917 or LOC100382638 or LOC100279917 or LOC103630762 or LOC100279917 or LOC100192519 or LOC100279917 or LOC100274137 or LOC100279917 or LOC100285225 or LOC100279917 or LOC100501504 or LOC100279917 or LOC100191738 or LOC100279917 or LOC100272813 or LOC100279917 or LOC100283095 or LOC100279917 or LOC100280714 or LOC100279917 or LOC100193451 or LOC100279917 or LOC100283031 or LOC100279917 or LOC100191595 or LOC100279917 or LOC103633519 or LOC100279917 or LOC100281769 or LOC100279917 or LOC100286157 or LOC100279917 or LOC100284244 or LOC100279917 or LOC100281789 or LOC100382314 or LOC100382638 or LOC100382314 or LOC103630762 or LOC100382314 or LOC100192519 or LOC100382314 or LOC100274137 or LOC100382314 or LOC100285225 or LOC100382314 or LOC100501504 or LOC100382314 or LOC100191738 or LOC100382314 or LOC100272813 or LOC100382314 or LOC100283095 or LOC100382314 or LOC100280714 or LOC100382314 or LOC100193451 or LOC100382314 or LOC100283031 or LOC100382314 or LOC100191595 or LOC100382314 or LOC103633519 or LOC100382314 or LOC100281769 or LOC100382314 or LOC100286157 or LOC100382314 or LOC100284244 or LOC100382314 or LOC100281789 or LOC100382638 or LOC103630762 or LOC100382638 or LOC100192519 or LOC100382638 or LOC100274137 or LOC100382638 or LOC100285225 or LOC100382638 or LOC100501504 or LOC100382638 or LOC100191738 or LOC100382638 or LOC100272813 or LOC100382638 or LOC100283095 or LOC100382638 or LOC100280714 or LOC100382638 or LOC100193451 or LOC100382638 or LOC100283031 or LOC100382638 or LOC100191595 or LOC100382638 or LOC103633519 or LOC100382638 or LOC100281769 or LOC100382638 or LOC100286157 or LOC100382638 or LOC100284244 or LOC100382638 or LOC100281789 or LOC103630762 or LOC100192519 or LOC103630762 or LOC100274137 or LOC103630762 or LOC100285225 or LOC103630762 or LOC100501504 or LOC103630762 or LOC100191738 or LOC103630762 or LOC100272813 or LOC103630762 or LOC100283095 or LOC103630762 or LOC100280714 or LOC103630762 or LOC100193451 or LOC103630762 or LOC100283031 or LOC103630762 or LOC100191595 or LOC103630762 or LOC103633519 or LOC103630762 or LOC100281769 or LOC103630762 or LOC100286157 or LOC103630762 or LOC100284244 or LOC103630762 or LOC100281789 or LOC100192519 or LOC100274137 or LOC100192519 or LOC100285225 or LOC100192519 or LOC100501504 or LOC100192519 or LOC100191738 or LOC100192519 or LOC100272813 or LOC100192519 or LOC100283095 or LOC100192519 or LOC100280714 or LOC100192519 or LOC100193451 or LOC100192519 or LOC100283031 or LOC100192519 or LOC100191595 or LOC100192519 or LOC103633519 or LOC100192519 or LOC100281769 or LOC100192519 or LOC100286157 or LOC100192519 or LOC100284244 or LOC100192519 or LOC100281789 or LOC100274137 or LOC100285225 or LOC100274137 or LOC100501504 or LOC100274137 or LOC100191738 or LOC100274137 or LOC100272813 or LOC100274137 or LOC100283095 or LOC100274137 or LOC100280714 or LOC100274137 or LOC100193451 or LOC100274137 or LOC100283031 or LOC100274137 or LOC100191595 or LOC100274137 or LOC103633519 or LOC100274137 or LOC100281769 or LOC100274137 or LOC100286157 or LOC100274137 or LOC100284244 or LOC100274137 or LOC100281789 or LOC100285225 or LOC100501504 or LOC100285225 or LOC100191738 or LOC100285225 or LOC100272813 or LOC100285225 or LOC100283095 or LOC100285225 or LOC100280714 or LOC100285225 or LOC100193451 or LOC100285225 or LOC100283031 or LOC100285225 or LOC100191595 or LOC100285225 or LOC103633519 or LOC100285225 or LOC100281769 or LOC100285225 or LOC100286157 or LOC100285225 or LOC100284244 or LOC100285225 or LOC100281789 or LOC100501504 or LOC100191738 or LOC100501504 or LOC100272813 or LOC100501504 or LOC100283095 or LOC100501504 or LOC100280714 or LOC100501504 or LOC100193451 or LOC100501504 or LOC100283031 or LOC100501504 or LOC100191595 or LOC100501504 or LOC103633519 or LOC100501504 or LOC100281769 or LOC100501504 or LOC100286157 or LOC100501504 or LOC100284244 or LOC100501504 or LOC100281789 or LOC100191738 or LOC100272813 or LOC100191738 or LOC100283095 or LOC100191738 or LOC100280714 or LOC100191738 or LOC100193451 or LOC100191738 or LOC100283031 or LOC100191738 or LOC100191595 or LOC100191738 or LOC103633519 or LOC100191738 or LOC100281769 or LOC100191738 or LOC100286157 or LOC100191738 or LOC100284244 or LOC100191738 or LOC100281789 or LOC100272813 or LOC100283095 or LOC100272813 or LOC100280714 or LOC100272813 or LOC100193451 or LOC100272813 or LOC100283031 or LOC100272813 or LOC100191595 or LOC100272813 or LOC103633519 or LOC100272813 or LOC100281769 or LOC100272813 or LOC100286157 or LOC100272813 or LOC100284244 or LOC100272813 or LOC100281789 or LOC100283095 or LOC100280714 or LOC100283095 or LOC100193451 or LOC100283095 or LOC100283031 or LOC100283095 or LOC100191595 or LOC100283095 or LOC103633519 or LOC100283095 or LOC100281769 or LOC100283095 or LOC100286157 or LOC100283095 or LOC100284244 or LOC100283095 or LOC100281789 or LOC100280714 or LOC100193451 or LOC100280714 or LOC100283031 or LOC100280714 or LOC100191595 or LOC100280714 or LOC103633519 or LOC100280714 or LOC100281769 or LOC100280714 or LOC100286157 or LOC100280714 or LOC100284244 or LOC100280714 or LOC100281789 or LOC100193451 or LOC100283031 or LOC100193451 or LOC100191595 or LOC100193451 or LOC103633519 or LOC100193451 or LOC100281769 or LOC100193451 or LOC100286157 or LOC100193451 or LOC100284244 or LOC100193451 or LOC100281789 or LOC100283031 or LOC100191595 or LOC100283031 or LOC103633519 or LOC100283031 or LOC100281769 or LOC100283031 or LOC100286157 or LOC100283031 or LOC100284244 or LOC100283031 or LOC100281789 or LOC100191595 or LOC103633519 or LOC100191595 or LOC100281769 or LOC100191595 or LOC100286157 or LOC100191595 or LOC100284244 or LOC100191595 or LOC100281789 or LOC103633519 or LOC100281769 or LOC103633519 or LOC100286157 or LOC103633519 or LOC100284244 or LOC103633519 or LOC100281789 or LOC100281769 or LOC100286157 or LOC100281769 or LOC100284244 or LOC100281769 or LOC100281789 or LOC100286157 or LOC100284244 or LOC100286157 or LOC100281789 or LOC100284244 or LOC100281789 | -
MR00702[c] | H+ + S-Methyl-L-Methionine → CO2 + DMSP-amine |  Bundle sheath cytosol | - | - | -
MR00703[c] | H2O + Oxygen + DMSP-amine → Ammonia + H+ + Hydrogen Peroxide + Dmsp-Aldehyde |  Bundle sheath cytosol | - | - | -
MR00702[d] | H+ + S-Methyl-L-Methionine → CO2 + DMSP-amine |  Mesophyll cytosol | - | - | -
MR00703[d] | H2O + Oxygen + DMSP-amine → Ammonia + H+ + Hydrogen Peroxide + Dmsp-Aldehyde |  Mesophyll cytosol | - | - | -
MR00704[m] | H2O + NAD + Dmsp-Aldehyde → 2 H+ + NADH + S,S-Dimethyl-Beta-Propiothetin |  Bundle sheath mitochondria | - | rf2 or LOC542567 | -
MR00705[c] | S-Methyl-L-Methionine + 2-Oxo-Acids → CO2 + Amino-Acids-20 + Dmsp-Aldehyde |  Bundle sheath cytosol | - | - | -
R01263[c]: N-Acyl-L-amino-acid amidohydrolase | H2O + N-Acyl-L-Amino Acid ⇌ Amino-Acids-20 + Carboxylate |  Bundle sheath cytosol | - | LOC100283955 | -
R01313[c]: Phosphatidylcholine 2-acylhydrolase | H2O + Phosphatidylcholine ⇌ Carboxylate + 1-Acyl-Sn-Glycero-3-Phosphocholine |  Bundle sheath cytosol | - | LOC100273985 or LOC100281215 or LOC100279589 or GRMZM2G583062 or GRMZM2G438301 or GRMZM2G061790 or LOC541654 or GRMZM5G806182 or LOC100283826 or LOC103639293 or LOC100275559 or GRMZM2G163533 or GRMZM2G410978 or GRMZM5G826801 or LOC100272513 or GRMZM2G048470 or LOC100284535 or LOC100284361 or LOC100280483 or LOC100277261 or LOC100191551 or GRMZM2G496110 or LOC100283896 or LOC100284560 or LOC100284560 or LOC100281846 or LOC100192870 or LOC100216649 or LOC100191842 or LOC103635734 or AC233916.1_FGP002 or LOC103636400 or AC234154.1_FGP008 or LOC100272617 or LOC100381486 or LOC103629515 or LOC100281723 or LOC100382214 or LOC103653099 or LOC100216911 or GRMZM5G832114 or LOC107303346 or LOC103650881 or LOC100384087 or LOC103647715 or LOC100279482 | -
R03467[c]: 1,2-Diacyl-3-beta-D-galactosyl-sn-glycerol acylhydrolase | 2 H2O + 1,2-Diacyl-3-Beta-D-Galactosyl-Sn-Glycerol ⇌ 3-Beta-D-Galactosyl-Sn-Glycerol + 2 Carboxylate |  Bundle sheath cytosol | - | LOC100273985 | -
R01343[c]: L-Ornithine 2-oxo-acid aminotransferase | L-Ornithine + 2-Oxo Acid ⇌ Amino-Acids-20 + L-Glutamate 5-Semialdehyde |  Bundle sheath cytosol | - | LOC100191445 | -
MR00705[n] | 2-Oxo-Acids + S-Methyl-L-Methionine → CO2 + Dmsp-Aldehyde + Amino-Acids-20 |  Mesophyll mitochondria | - | - | -
MR00704[n] | H2O + NAD + Dmsp-Aldehyde → 2 H+ + NADH + S,S-Dimethyl-Beta-Propiothetin |  Mesophyll mitochondria | - | rf2 or LOC542567 | -
MR00708[c] | ATP + Thi-S ⇌ Diphosphate + Adenylated-This-Proteins |  Bundle sheath cytosol | - | - | -
MR00708[d] | ATP + Thi-S ⇌ Diphosphate + Adenylated-This-Proteins |  Mesophyll cytosol | - | - | -
MR00709[c] | Thif-Proteins + This-Thii-Disulfides ⇌ Sulfur-Carrier-Proteins-Thii + This-Thif-Disulfides |  Bundle sheath cytosol | - | - | -
MR00709[d] | Thif-Proteins + This-Thii-Disulfides ⇌ Sulfur-Carrier-Proteins-Thii + This-Thif-Disulfides |  Mesophyll cytosol | - | - | -
MR00710[c] | S-Adenosyl-L-Methionine + Tomentin → Adenosyl-Homo-Cys + H+ + Chrysosplenol C |  Bundle sheath cytosol | - | - | -
MR00711[c] | S-Adenosyl-L-Methionine + Chrysosplenol C → Adenosyl-Homo-Cys + H+ + Chrysosplenetin |  Bundle sheath cytosol | - | - | -
MR00710[d] | S-Adenosyl-L-Methionine + Tomentin → Adenosyl-Homo-Cys + H+ + Chrysosplenol C |  Mesophyll cytosol | - | - | -
MR00711[d] | S-Adenosyl-L-Methionine + Chrysosplenol C → Adenosyl-Homo-Cys + H+ + Chrysosplenetin |  Mesophyll cytosol | - | - | -
MR00714[c] | H2O + NAD + 3-chlorobenzaldehyde ⇌ 2 H+ + NADH + 3-chlorobenzoate |  Bundle sheath cytosol | - | GRMZM2G002315 or LOC103631977 or GRMZM2G002315 or LOC103631977 or GRMZM2G002315 or LOC100384384 or GRMZM2G002315 or AO2 or GRMZM2G002315 or AO2 or GRMZM2G002315 or GRMZM2G019799 or GRMZM2G002315 or AO1 or GRMZM2G002315 or LOC103644157 or LOC103631977 or LOC103631977 or LOC103631977 or LOC100384384 or LOC103631977 or AO2 or LOC103631977 or AO2 or LOC103631977 or GRMZM2G019799 or LOC103631977 or AO1 or LOC103631977 or LOC103644157 or LOC103631977 or LOC100384384 or LOC103631977 or AO2 or LOC103631977 or AO2 or LOC103631977 or GRMZM2G019799 or LOC103631977 or AO1 or LOC103631977 or LOC103644157 or LOC100384384 or AO2 or LOC100384384 or AO2 or LOC100384384 or GRMZM2G019799 or LOC100384384 or AO1 or LOC100384384 or LOC103644157 or AO2 or AO2 or AO2 or GRMZM2G019799 or AO2 or AO1 or AO2 or LOC103644157 or AO2 or GRMZM2G019799 or AO2 or AO1 or AO2 or LOC103644157 or GRMZM2G019799 or AO1 or GRMZM2G019799 or LOC103644157 or AO1 or LOC103644157 | -
MR00714[d] | H2O + NAD + 3-chlorobenzaldehyde ⇌ 2 H+ + NADH + 3-chlorobenzoate |  Mesophyll cytosol | - | GRMZM2G002315 or LOC103631977 or GRMZM2G002315 or LOC103631977 or GRMZM2G002315 or LOC100384384 or GRMZM2G002315 or AO2 or GRMZM2G002315 or AO2 or GRMZM2G002315 or GRMZM2G019799 or GRMZM2G002315 or AO1 or GRMZM2G002315 or LOC103644157 or LOC103631977 or LOC103631977 or LOC103631977 or LOC100384384 or LOC103631977 or AO2 or LOC103631977 or AO2 or LOC103631977 or GRMZM2G019799 or LOC103631977 or AO1 or LOC103631977 or LOC103644157 or LOC103631977 or LOC100384384 or LOC103631977 or AO2 or LOC103631977 or AO2 or LOC103631977 or GRMZM2G019799 or LOC103631977 or AO1 or LOC103631977 or LOC103644157 or LOC100384384 or AO2 or LOC100384384 or AO2 or LOC100384384 or GRMZM2G019799 or LOC100384384 or AO1 or LOC100384384 or LOC103644157 or AO2 or AO2 or AO2 or GRMZM2G019799 or AO2 or AO1 or AO2 or LOC103644157 or AO2 or GRMZM2G019799 or AO2 or AO1 or AO2 or LOC103644157 or GRMZM2G019799 or AO1 or GRMZM2G019799 or LOC103644157 or AO1 or LOC103644157 | -
MR00720[d] | CoA + Pyruvate-Dehydrogenase-Acetyldhlipoyl → Acetyl-CoA + Pyruvate-Dehydrogenase-Dihydrolipoate |  Mesophyll cytosol | - | LOC100274483 or LOC100285796 or LOC100274483 or LOC541781 or LOC100274483 or LOC100279373 or LOC100274483 or LOC100284493 or LOC100274483 or LOC100192900 or LOC100274483 or LOC100272519 or LOC100274483 or LOC103644210 or LOC100285796 or LOC541781 or LOC100285796 or LOC100279373 or LOC100285796 or LOC100284493 or LOC100285796 or LOC100192900 or LOC100285796 or LOC100272519 or LOC100285796 or LOC103644210 or LOC541781 or LOC100279373 or LOC541781 or LOC100284493 or LOC541781 or LOC100192900 or LOC541781 or LOC100272519 or LOC541781 or LOC103644210 or LOC100279373 or LOC100284493 or LOC100279373 or LOC100192900 or LOC100279373 or LOC100272519 or LOC100279373 or LOC103644210 or LOC100284493 or LOC100192900 or LOC100284493 or LOC100272519 or LOC100284493 or LOC103644210 or LOC100192900 or LOC100272519 or LOC100192900 or LOC103644210 or LOC100272519 or LOC103644210 | -
MR00174[d] | Acetyl-CoA + Histones ⇌ CoA + Acetylated-Histones |  Mesophyll cytosol | - | LOC100382515 or LOC100280827 or LOC100382515 or LOC100273924 or LOC100382515 or LOC103654967 or LOC100382515 or LOC100280264 or LOC100382515 or LOC100191305 or LOC100382515 or LOC103650456 or LOC100382515 or GRMZM2G335438 or LOC100382515 or LOC542083 or LOC100382515 or GRMZM2G140288 or LOC100382515 or GRMZM2G365053 or LOC100382515 or LOC541950 or LOC100382515 or GRMZM2G400092 or LOC100382515 or GRMZM2G448927 or LOC100280827 or LOC100273924 or LOC100280827 or LOC103654967 or LOC100280827 or LOC100280264 or LOC100280827 or LOC100191305 or LOC100280827 or LOC103650456 or LOC100280827 or GRMZM2G335438 or LOC100280827 or LOC542083 or LOC100280827 or GRMZM2G140288 or LOC100280827 or GRMZM2G365053 or LOC100280827 or LOC541950 or LOC100280827 or GRMZM2G400092 or LOC100280827 or GRMZM2G448927 or LOC100273924 or LOC103654967 or LOC100273924 or LOC100280264 or LOC100273924 or LOC100191305 or LOC100273924 or LOC103650456 or LOC100273924 or GRMZM2G335438 or LOC100273924 or LOC542083 or LOC100273924 or GRMZM2G140288 or LOC100273924 or GRMZM2G365053 or LOC100273924 or LOC541950 or LOC100273924 or GRMZM2G400092 or LOC100273924 or GRMZM2G448927 or LOC103654967 or LOC100280264 or LOC103654967 or LOC100191305 or LOC103654967 or LOC103650456 or LOC103654967 or GRMZM2G335438 or LOC103654967 or LOC542083 or LOC103654967 or GRMZM2G140288 or LOC103654967 or GRMZM2G365053 or LOC103654967 or LOC541950 or LOC103654967 or GRMZM2G400092 or LOC103654967 or GRMZM2G448927 or LOC100280264 or LOC100191305 or LOC100280264 or LOC103650456 or LOC100280264 or GRMZM2G335438 or LOC100280264 or LOC542083 or LOC100280264 or GRMZM2G140288 or LOC100280264 or GRMZM2G365053 or LOC100280264 or LOC541950 or LOC100280264 or GRMZM2G400092 or LOC100280264 or GRMZM2G448927 or LOC100191305 or LOC103650456 or LOC100191305 or GRMZM2G335438 or LOC100191305 or LOC542083 or LOC100191305 or GRMZM2G140288 or LOC100191305 or GRMZM2G365053 or LOC100191305 or LOC541950 or LOC100191305 or GRMZM2G400092 or LOC100191305 or GRMZM2G448927 or LOC103650456 or GRMZM2G335438 or LOC103650456 or LOC542083 or LOC103650456 or GRMZM2G140288 or LOC103650456 or GRMZM2G365053 or LOC103650456 or LOC541950 or LOC103650456 or GRMZM2G400092 or LOC103650456 or GRMZM2G448927 or GRMZM2G335438 or LOC542083 or GRMZM2G335438 or GRMZM2G140288 or GRMZM2G335438 or GRMZM2G365053 or GRMZM2G335438 or LOC541950 or GRMZM2G335438 or GRMZM2G400092 or GRMZM2G335438 or GRMZM2G448927 or LOC542083 or GRMZM2G140288 or LOC542083 or GRMZM2G365053 or LOC542083 or LOC541950 or LOC542083 or GRMZM2G400092 or LOC542083 or GRMZM2G448927 or GRMZM2G140288 or GRMZM2G365053 or GRMZM2G140288 or LOC541950 or GRMZM2G140288 or GRMZM2G400092 or GRMZM2G140288 or GRMZM2G448927 or GRMZM2G365053 or LOC541950 or GRMZM2G365053 or GRMZM2G400092 or GRMZM2G365053 or GRMZM2G448927 or LOC541950 or GRMZM2G400092 or LOC541950 or GRMZM2G448927 or GRMZM2G400092 or GRMZM2G448927 | -
MR00092[d] | Acetylated-Histones ⇌ N6-Acetyl-L-Lysine + Deacetylated-Histones |  Mesophyll cytosol | - | LOC100276617 or GRMZM2G046824 or LOC100276617 or LOC100274588 or LOC100276617 or GRMZM2G367886 or LOC100276617 or LOC100193206 or LOC100276617 or HDA108 or LOC100276617 or LOC541931 or LOC100276617 or LOC541953 or GRMZM2G046824 or LOC100274588 or GRMZM2G046824 or GRMZM2G367886 or GRMZM2G046824 or LOC100193206 or GRMZM2G046824 or HDA108 or GRMZM2G046824 or LOC541931 or GRMZM2G046824 or LOC541953 or LOC100274588 or GRMZM2G367886 or LOC100274588 or LOC100193206 or LOC100274588 or HDA108 or LOC100274588 or LOC541931 or LOC100274588 or LOC541953 or GRMZM2G367886 or LOC100193206 or GRMZM2G367886 or HDA108 or GRMZM2G367886 or LOC541931 or GRMZM2G367886 or LOC541953 or LOC100193206 or HDA108 or LOC100193206 or LOC541931 or LOC100193206 or LOC541953 or HDA108 or LOC541931 or HDA108 or LOC541953 or LOC541931 or LOC541953 | -
R03065[d]: Acetyl-CoA chloramphenicol O3-acetyltransferase | Acetyl-CoA + Chloramphenicol ⇌ CoA + Chloramphenicol 3-Acetate |  Mesophyll cytosol | - | GRMZM2G021456 | -
R03552[d]: Acetyl-CoA histone acetyltransferase | Acetyl-CoA + Histone-L-Lysine ⇌ CoA + Histone N6-Acetyl-L-Lysine |  Mesophyll cytosol | - | LOC541950 or LOC542030 | -
R04386[d]: Acetyl-CoA carbon-dioxide ligase (ADP-forming) | Acetyl-CoA + Carboxybiotin-Bccp ⇌ Malonyl-CoA + Bccp-Monomers |  Mesophyll cytosol | - | LOC100193636 | -
MR00510[d] | H+ + P-Coumaroyl-CoA + 2 Malonyl-CoA → 2 CO2 + 3 CoA + Bis-Noryangonin |  Mesophyll cytosol | - | LOC100282779 | -
MR00511[d] | H2O + 2 H+ + P-Coumaroyl-CoA + 3 Malonyl-CoA → 3 CO2 + 4 CoA + p-coumaroyltriacetate |  Mesophyll cytosol | - | - | -
MR00512[d] | p-coumaroyltriacetate → H2O + P-Coumaroyltriacetic Acid Lactone |  Mesophyll cytosol | - | - | -
MR00544[d] | 2 H+ + P-Coumaroyl-CoA + 3 Malonyl-CoA → 3 CO2 + 4 CoA + P-Coumaroyltriacetic Acid Lactone |  Mesophyll cytosol | - | - | -
R05188[d]: acyl-CoA malonyl-CoA C-acyltransferase(decarboxylating, oxoacyl- and enoyl-reducing and thioester-hydrolysing) | 20 H+ + 20 NADPH + Acetyl-CoA + 10 Malonyl-CoA ⇌ 10 H2O + 10 CO2 + 11 CoA + 20 NADP + Long-Chain Fatty Acid |  Mesophyll cytosol | - | rps12 or LOC100275856 or rps12 or LOC100272552 or LOC100275856 or LOC100272552 | -
R04385[d]: biotin-carboxyl-carrier-protein carbon-dioxide ligase (ADP-forming) | ATP + HCO3 + Bccp-Monomers ⇌ ADP + Orthophosphate + Carboxybiotin-Bccp |  Mesophyll cytosol | - | LOC100193636 | -
MR00719[d] | NAD + Pyruvate-Dehydrogenase-Dihydrolipoate → H+ + NADH + Pyruvate-Dehydrogenase-Lipoate |  Mesophyll cytosol | - | LOC103650140 or LOC100272772 or LOC103650140 or LOC100282489 or LOC103650140 or LOC100501719 or LOC103650140 or LOC100381818 or LOC103650140 or LOC100383599 or LOC103650140 or LOC100383599 or LOC103650140 or LOC100382694 or LOC103650140 or LOC100274419 or LOC103650140 or LOC103631873 or LOC103650140 or LOC103633641 or LOC103650140 or LOC103631875 or LOC103650140 or GRMZM2G136522 or LOC103650140 or LOC103631417 or LOC103650140 or GRMZM2G320307 or LOC103650140 or LOC100273659 or LOC103650140 or LOC100382120 or LOC103650140 or LOC107275229 or LOC103650140 or LOC100282462 or LOC103650140 or LOC100501585 or LOC100272772 or LOC100282489 or LOC100272772 or LOC100501719 or LOC100272772 or LOC100381818 or LOC100272772 or LOC100383599 or LOC100272772 or LOC100383599 or LOC100272772 or LOC100382694 or LOC100272772 or LOC100274419 or LOC100272772 or LOC103631873 or LOC100272772 or LOC103633641 or LOC100272772 or LOC103631875 or LOC100272772 or GRMZM2G136522 or LOC100272772 or LOC103631417 or LOC100272772 or GRMZM2G320307 or LOC100272772 or LOC100273659 or LOC100272772 or LOC100382120 or LOC100272772 or LOC107275229 or LOC100272772 or LOC100282462 or LOC100272772 or LOC100501585 or LOC100282489 or LOC100501719 or LOC100282489 or LOC100381818 or LOC100282489 or LOC100383599 or LOC100282489 or LOC100383599 or LOC100282489 or LOC100382694 or LOC100282489 or LOC100274419 or LOC100282489 or LOC103631873 or LOC100282489 or LOC103633641 or LOC100282489 or LOC103631875 or LOC100282489 or GRMZM2G136522 or LOC100282489 or LOC103631417 or LOC100282489 or GRMZM2G320307 or LOC100282489 or LOC100273659 or LOC100282489 or LOC100382120 or LOC100282489 or LOC107275229 or LOC100282489 or LOC100282462 or LOC100282489 or LOC100501585 or LOC100501719 or LOC100381818 or LOC100501719 or LOC100383599 or LOC100501719 or LOC100383599 or LOC100501719 or LOC100382694 or LOC100501719 or LOC100274419 or LOC100501719 or LOC103631873 or LOC100501719 or LOC103633641 or LOC100501719 or LOC103631875 or LOC100501719 or GRMZM2G136522 or LOC100501719 or LOC103631417 or LOC100501719 or GRMZM2G320307 or LOC100501719 or LOC100273659 or LOC100501719 or LOC100382120 or LOC100501719 or LOC107275229 or LOC100501719 or LOC100282462 or LOC100501719 or LOC100501585 or LOC100381818 or LOC100383599 or LOC100381818 or LOC100383599 or LOC100381818 or LOC100382694 or LOC100381818 or LOC100274419 or LOC100381818 or LOC103631873 or LOC100381818 or LOC103633641 or LOC100381818 or LOC103631875 or LOC100381818 or GRMZM2G136522 or LOC100381818 or LOC103631417 or LOC100381818 or GRMZM2G320307 or LOC100381818 or LOC100273659 or LOC100381818 or LOC100382120 or LOC100381818 or LOC107275229 or LOC100381818 or LOC100282462 or LOC100381818 or LOC100501585 or LOC100383599 or LOC100383599 or LOC100383599 or LOC100382694 or LOC100383599 or LOC100274419 or LOC100383599 or LOC103631873 or LOC100383599 or LOC103633641 or LOC100383599 or LOC103631875 or LOC100383599 or GRMZM2G136522 or LOC100383599 or LOC103631417 or LOC100383599 or GRMZM2G320307 or LOC100383599 or LOC100273659 or LOC100383599 or LOC100382120 or LOC100383599 or LOC107275229 or LOC100383599 or LOC100282462 or LOC100383599 or LOC100501585 or LOC100383599 or LOC100382694 or LOC100383599 or LOC100274419 or LOC100383599 or LOC103631873 or LOC100383599 or LOC103633641 or LOC100383599 or LOC103631875 or LOC100383599 or GRMZM2G136522 or LOC100383599 or LOC103631417 or LOC100383599 or GRMZM2G320307 or LOC100383599 or LOC100273659 or LOC100383599 or LOC100382120 or LOC100383599 or LOC107275229 or LOC100383599 or LOC100282462 or LOC100383599 or LOC100501585 or LOC100382694 or LOC100274419 or LOC100382694 or LOC103631873 or LOC100382694 or LOC103633641 or LOC100382694 or LOC103631875 or LOC100382694 or GRMZM2G136522 or LOC100382694 or LOC103631417 or LOC100382694 or GRMZM2G320307 or LOC100382694 or LOC100273659 or LOC100382694 or LOC100382120 or LOC100382694 or LOC107275229 or LOC100382694 or LOC100282462 or LOC100382694 or LOC100501585 or LOC100274419 or LOC103631873 or LOC100274419 or LOC103633641 or LOC100274419 or LOC103631875 or LOC100274419 or GRMZM2G136522 or LOC100274419 or LOC103631417 or LOC100274419 or GRMZM2G320307 or LOC100274419 or LOC100273659 or LOC100274419 or LOC100382120 or LOC100274419 or LOC107275229 or LOC100274419 or LOC100282462 or LOC100274419 or LOC100501585 or LOC103631873 or LOC103633641 or LOC103631873 or LOC103631875 or LOC103631873 or GRMZM2G136522 or LOC103631873 or LOC103631417 or LOC103631873 or GRMZM2G320307 or LOC103631873 or LOC100273659 or LOC103631873 or LOC100382120 or LOC103631873 or LOC107275229 or LOC103631873 or LOC100282462 or LOC103631873 or LOC100501585 or LOC103633641 or LOC103631875 or LOC103633641 or GRMZM2G136522 or LOC103633641 or LOC103631417 or LOC103633641 or GRMZM2G320307 or LOC103633641 or LOC100273659 or LOC103633641 or LOC100382120 or LOC103633641 or LOC107275229 or LOC103633641 or LOC100282462 or LOC103633641 or LOC100501585 or LOC103631875 or GRMZM2G136522 or LOC103631875 or LOC103631417 or LOC103631875 or GRMZM2G320307 or LOC103631875 or LOC100273659 or LOC103631875 or LOC100382120 or LOC103631875 or LOC107275229 or LOC103631875 or LOC100282462 or LOC103631875 or LOC100501585 or GRMZM2G136522 or LOC103631417 or GRMZM2G136522 or GRMZM2G320307 or GRMZM2G136522 or LOC100273659 or GRMZM2G136522 or LOC100382120 or GRMZM2G136522 or LOC107275229 or GRMZM2G136522 or LOC100282462 or GRMZM2G136522 or LOC100501585 or LOC103631417 or GRMZM2G320307 or LOC103631417 or LOC100273659 or LOC103631417 or LOC100382120 or LOC103631417 or LOC107275229 or LOC103631417 or LOC100282462 or LOC103631417 or LOC100501585 or GRMZM2G320307 or LOC100273659 or GRMZM2G320307 or LOC100382120 or GRMZM2G320307 or LOC107275229 or GRMZM2G320307 or LOC100282462 or GRMZM2G320307 or LOC100501585 or LOC100273659 or LOC100382120 or LOC100273659 or LOC107275229 or LOC100273659 or LOC100282462 or LOC100273659 or LOC100501585 or LOC100382120 or LOC107275229 or LOC100382120 or LOC100282462 or LOC100382120 or LOC100501585 or LOC107275229 or LOC100282462 or LOC107275229 or LOC100501585 or LOC100282462 or LOC100501585 | -
MR00725[c] | H+ + NADPH + B-Keto-Cis-D5-Dodecenoyl-Acps ⇌ NADP + B-Hydroxy-Cis-D5-Dodecenoyl-Acps |  Bundle sheath cytosol | - | LOC100273168 or LOC100272980 or LOC100273168 or LOC100272980 or LOC100273168 or LOC100274506 or LOC100273168 or LOC103646607 or LOC100272980 or LOC100272980 or LOC100272980 or LOC100274506 or LOC100272980 or LOC103646607 or LOC100272980 or LOC100274506 or LOC100272980 or LOC103646607 or LOC100274506 or LOC103646607 | -